Path2Models BMID000000140446: Porphyrin and chlorophyll metabolism
Organism: Anaeromyxobacter sp. (strain Fw109-5)
30 reactions and 36 genes.
The model assigns no subsystems; reactions are grouped by the KEGG pathway of their KEGG reaction, so a group may be only a fragment of its pathway. Arrows are two-way because the pipeline did not curate directions.

- H2O + heme b + Farnesyl diphosphate ⇌ diphosphate(3-) + ferroheme o in the intracellular. protoheme IX farnesyltransferase (EC 2.5.1.-), encoded by Anae109_0946 or MetaCyc_GHMT_951_MONOMER. KEGG R07411.
- ferroheme o ⇌ heme a in the intracellular. R07412, encoded by Anae109_0545. KEGG R07412.
- ATP + L-glutamate + tRNA(Glu) ⇌ diphosphate(3-) + AMP + L-glutamyl-tRNA(Glu) in the intracellular. L-glutamate:tRNA(Glu) ligase (AMP-forming) (EC 6.1.1.17, 6.1.1.24), encoded by Anae109_0319 or Anae109_1264 or MetaCyc_GHMT_1273_MONOMER or MetaCyc_GHMT_320_MONOMER. KEGG R05578.
- H(+) + NADPH + L-glutamyl-tRNA(Glu) ⇌ (S)-4-amino-5-oxopentanoic acid zwitterion + NADP(+) + tRNA(Glu) in the intracellular. L-glutamate-semialdehyde: NADP+ oxidoreductase(L-glutamyl-tRNA(Glu)-forming) (EC 1.2.1.70), encoded by Anae109_1374 or Anae109_1845 or MetaCyc_GHMT_1383_MONOMER or MetaCyc_GHMT_1856_MONOMER. KEGG R04109.
- 5-aminolevulinate ⇌ (S)-4-amino-5-oxopentanoic acid zwitterion in the intracellular. (S)-4-Amino-5-oxopentanoate 4,5-aminomutase (EC 5.4.3.8), encoded by Anae109_4491 or MetaCyc_GHMT_4545_MONOMER. KEGG R02272.
- H2O + NADP(+) + 131-hydroxy-magnesium-protoporphyrin IX 13-monomethyl ester ⇌ H(+) + dioxygen + NADPH + magnesium-protoporphyrin IX 13-monomethyl ester in the intracellular. magnesium-protoporphyrin-IX 13-monomethyl ester,NADPH:oxygen oxidoreductase (hydroxylating) (EC 1.14.13.81), no gene assigned. KEGG R06265.
- S-adenosyl-L-homocysteine + magnesium-protoporphyrin IX 13-monomethyl ester ⇌ S-adenosyl-L-methionine + Mg-protoporphyrin in the intracellular. S-adenosyl-L-methionine:magnesium-protoporphyrin-IX O-methyltransferase (EC 2.1.1.11), no gene assigned. KEGG R04237.
- 2 CO(2) + 2 5'-deoxyadenosine + protoporphyrinogen(2-) + 2 L-methionine zwitterion ⇌ 2 S-adenosyl-L-methionine + coproporphyrinogen III(4-) in the intracellular. coproporphyrinogen-III:S-adenosyl-L-methionine oxidoreductase(decarboxylating) (EC 1.3.99.22), encoded by Anae109_0263 or Anae109_1129 or Anae109_1703 or MetaCyc_GHMT_264_MONOMER or MetaCyc_GHMT_1135_MONOMER. KEGG R06895.
- H(+) + 2 S-adenosyl-L-homocysteine + dihydrosirohydrochlorin ⇌ 2 S-adenosyl-L-methionine + uroporphyrinogen III(8-) in the intracellular. S-adenosyl-L-methionine:uroporphyrin-III C-methyltransferase (EC 2.1.1.107), encoded by Anae109_3603. KEGG R03194.
- 4 H(+) + uroporphyrinogen III(8-) ⇌ 4 CO(2) + coproporphyrinogen III(4-) in the intracellular. Uroporphyrinogen-III carboxy-lyase (EC 4.1.1.37), encoded by Anae109_1128 or MetaCyc_GHMT_1134_MONOMER. KEGG R03197.
- 2 H(+) + dioxygen + coproporphyrinogen III(4-) ⇌ 2 CO(2) + 2 H2O + protoporphyrinogen(2-) in the intracellular. Coproporphyrinogen:oxygen oxidoreductase(decarboxylating) (EC 1.3.3.3), encoded by Anae109_1703 or Anae109_0263 or Anae109_1129 or MetaCyc_GHMT_1714_MONOMER. KEGG R03220.
- 4 H(+) + uroporphyrinogen I ⇌ 4 CO(2) + coproporphyrinogen I in the intracellular. Uroporphyrinogen I carboxy-lyase (EC 4.1.1.37), encoded by Anae109_1128 or MetaCyc_GHMT_1134_MONOMER. KEGG R04972.
- 3 hydrogen peroxide + Protoporphyrin ⇌ protoporphyrinogen(2-) + 3 dioxygen in the intracellular. protoporphyrinogen-IX:oxygen oxidoreductase (EC 1.3.3.4), no gene assigned. KEGG R03222.
- 4 H(+) + 4 Fe(2+) + dioxygen ⇌ 4 Fe(3+) + 2 H2O in the intracellular. Fe(II):oxygen oxidoreductase (EC 1.16.3.1), encoded by Anae109_2418. KEGG R00078.
- 2 H2O + NADP(+) + 131-oxo-magnesium-protoporphyrin IX 13-monomethyl ester ⇌ H(+) + dioxygen + NADPH + 131-hydroxy-magnesium-protoporphyrin IX 13-monomethyl ester in the intracellular. magnesium-protoporphyrin-IX 13-monomethyl ester,NADPH:oxygen oxidoreductase (hydroxylating) (EC 1.14.13.81), no gene assigned. KEGG R06266.
- 2 H2O + NADP(+) + divinyl protochlorophyllide a ⇌ H(+) + dioxygen + NADPH + 131-oxo-magnesium-protoporphyrin IX 13-monomethyl ester in the intracellular. magnesium-protoporphyrin-IX 13-monomethyl ester,NADPH:oxygen oxidoreductase (hydroxylating) (EC 1.14.13.81), no gene assigned. KEGG R06267.
- 2 H2O + 2 biliverdin(2-) ⇌ dioxygen + 2 bilirubin(2-) in the intracellular. Bilirubin:oxygen oxidoreductase (EC 1.3.3.5), encoded by MetaCyc_GHMT_502_MONOMER or MetaCyc_GHMT_3941_MONOMER. KEGG R02394.
- H2O + uroporphyrinogen III(8-) ⇌ preuroporphyrinogen(8-) in the intracellular. Hydroxymethylbilane hydro-lyase(cyclizing) (EC 4.2.1.75), encoded by Anae109_1376. KEGG R03165.
- H2O + 4 porphobilinogen(1-) ⇌ 4 NH4(+) + preuroporphyrinogen(8-) in the intracellular. porphobilinogen:(4-[2-carboxyethyl]-3-[carboxymethyl]pyrrol-2-yl)methyltransferase (hydrolysing) (EC 2.5.1.61, 4.2.1.24, 4.3.1.8), encoded by Anae109_1375. KEGG R00084.
- H2O + ATP + Mg(2+) + Protoporphyrin ⇌ 3 H(+) + ADP + phosphate + Mg-protoporphyrin in the intracellular. Magnesium-protoporphyrin IX chelatase (EC 6.6.1.1), encoded by MetaCyc_GHMT_3798_MONOMER. KEGG R03877.
- H(+) + NADPH + monovinyl protochlorophyllide a ⇌ NADP(+) + chlorophyllide a in the intracellular. Chlorophyllide-a:NADP+ 7,8-oxidoreductase (EC 1.3.1.33), no gene assigned. KEGG R03845.
- reduced ferredoxin + 2 ATP + chlorophyllide a ⇌ oxidized ferredoxin + 2 ADP + 2 phosphate + monovinyl protochlorophyllide a in the intracellular. ATP-dependent ferredoxin:protochlorophyllide-a 7,8-oxidoreductase (EC 1.3.7.7), no gene assigned. KEGG R06282.
- H(+) + NADPH + divinyl protochlorophyllide a ⇌ NADP(+) + monovinyl protochlorophyllide a in the intracellular. chlorophyllide-a:NADP+ oxidoreductase (EC 1.3.1.33, 1.3.1.75), no gene assigned. KEGG R06896.
- 2 H(+) + heme b ⇌ Fe(2+) + Protoporphyrin in the intracellular. protoheme ferro-lyase (protoporphyrin-forming) (EC 4.99.1.1), encoded by Anae109_1130 or MetaCyc_GHMT_1136_MONOMER. KEGG R00310.
- H(+) + 2 H(+) + siroheme ⇌ Fe(2+) + sirohydrochlorin in the intracellular. S-Adenosyl-L-methionine:uroporphyrin-III C-methyltransferase (EC 4.99.1.4), encoded by Anae109_3603. KEGG R02864.
- H(+) + NADH(2-) + sirohydrochlorin ⇌ NAD(+) + dihydrosirohydrochlorin in the intracellular. S-Adenosyl-L-methionine:uroporphyrin-III C-methyltransferase (EC 1.3.1.76, 2.1.1.107), encoded by Anae109_3603. KEGG R03947.
- H(+) + 2 H2O + porphobilinogen(1-) ⇌ 2 5-aminolevulinate in the intracellular. 5-aminolevulinate hydro-lyase (adding 5-aminolevulinate and cyclizing; porphobilinogen-forming) (EC 4.2.1.24), encoded by Anae109_1415 or MetaCyc_GHMT_1424_MONOMER. KEGG R00036.
- 2 H2O + 2 ATP + 2 L-glutamine zwitterion + hydrogenobyrinate ⇌ 2 H(+) + 2 ADP + 2 L-glutamate + 2 phosphate + hydrogenobyrinate a,c-diamide in the intracellular. R05224 (EC 6.3.5.9), encoded by MetaCyc_GHMT_979_MONOMER or MetaCyc_GHMT_3998_MONOMER or MetaCyc_GHMT_4556_MONOMER. KEGG R05224.
- H(+) + ATP + cob(I)alamin ⇌ triphosphate(4-) + adenosylcobalamin in the intracellular. ATP:cob(I)alamin Co-beta-adenosyltransferase (EC 2.5.1.17), encoded by MetaCyc_GHMT_3632_MONOMER. KEGG R01492.
- H(+) + cob(I)inamide + ATP ⇌ triphosphate(4-) + adenosylcobinamide in the intracellular. ATP:cobinamide Cobeta-adenosyltransferase (EC 2.5.1.17), encoded by MetaCyc_GHMT_3632_MONOMER. KEGG R07268.

Genes: Anae109_0263, Anae109_1129, Anae109_1703, MetaCyc_GHMT_264_MONOMER, MetaCyc_GHMT_1135_MONOMER, MetaCyc_GHMT_1714_MONOMER, Anae109_0946, MetaCyc_GHMT_951_MONOMER, Anae109_1130, MetaCyc_GHMT_1136_MONOMER, Anae109_2418, Anae109_1128, MetaCyc_GHMT_1134_MONOMER, Anae109_1376, Anae109_3603, Anae109_1375, Anae109_1415, MetaCyc_GHMT_1424_MONOMER, Anae109_4491, MetaCyc_GHMT_4545_MONOMER, Anae109_1374, Anae109_1845, MetaCyc_GHMT_1383_MONOMER, MetaCyc_GHMT_1856_MONOMER, Anae109_0319, Anae109_1264, MetaCyc_GHMT_1273_MONOMER, MetaCyc_GHMT_320_MONOMER, Anae109_0545, MetaCyc_GHMT_979_MONOMER, MetaCyc_GHMT_3998_MONOMER, MetaCyc_GHMT_4556_MONOMER, MetaCyc_GHMT_3632_MONOMER, MetaCyc_GHMT_502_MONOMER, MetaCyc_GHMT_3941_MONOMER, MetaCyc_GHMT_3798_MONOMER